Nicotinate and nicotinamide metabolism in Corynebacterium urealyticum
Subsystem of 43771.9 (emmamglass/PATHGENN), a genome-scale metabolic model of Corynebacterium urealyticum. It holds 19 reactions and 20 genes.
The model file names no subsystems; reactions are grouped by the subsystem or pathway that their identifiers have in BiGG, VMH, KEGG or MetaCyc, so a group may be only a fragment of its pathway.
The model names genes by KEGG entries, such as ldn:H9L06_04415. These are probably homologs, not this organism's own genes.

- L-Aspartate + NADP <=> Iminoaspartate + NADPH + H+ in the cytosol. L-aspartate:NADP+ oxidoreductase (deaminating) (EC 1.4.1.21), encoded by ldn:H9L06_04415.
- NAD + L-Aspartate <=> NADH + H+ + Iminoaspartate in the cytosol. L-aspartate:NAD+ oxidoreductase (deaminating) (EC 1.4.1.21), encoded by ldn:H9L06_04415.
- Glycerone-phosphate + Iminoaspartate => Quinolinate + 2 H2O + Phosphate + H+ in the cytosol. Quinolinate Synthase (EC 2.5.1.72), encoded by cur:cu0073.
- H2O + NAD => AMP + 2 H+ + Nicotinamide ribonucleotide in the cytosol. NAD diphosphatase (EC 3.6.1.22, 3.6.1.9), encoded by mpa:MAP_3299c.
- Nicotinamide ribonucleotide + H2O <=> N-Ribosylnicotinamide + Phosphate in the cytosol. Nicotinamide ribonucleotide phosphohydrolase (EC 3.1.3.5), encoded by bln:Blon_2163 or bana:BARAN1_0251.
- H2O + N-Ribosylnicotinamide => Nicotinamide + beta-D-Ribofuranose + H+ in the cytosol. N-ribosylnicotinamide ribohydrolase (EC 3.2.2.-, 3.2.2.1), encoded by cur:cu2003 or cur:cu1768.
- H2O + Nicotinamide <=> NH3 + Niacin in the cytosol. Nicotinamidase (EC 3.5.1.19, 3.5.1.4), encoded by cur:cu0605.
- PPi + Nicotinate ribonucleotide <=> PRPP + Niacin in the cytosol. Nicotinate Phosphoribosyltransferase (EC 2.4.2.11), encoded by aaxa:NCTC10138_01451 or cur:cu1473.
- Nicotinate D-ribonucleoside + Phosphate <=> H+ + Niacin + Ribose 1-phosphate in the cytosol. Nicotinate D-ribonucleoside:orthophosphate ribosyltransferase (EC 2.4.2.1), encoded by cur:cu0441.
- Phosphate + N-Ribosylnicotinamide <=> H+ + Nicotinamide + Ribose 1-phosphate in the cytosol. N-Ribosylnicotinamide:orthophosphate ribosyltransferase (EC 2.4.2.1), encoded by cur:cu0441.
- ATP + Nicotinamide ribonucleotide <=> NAD + PPi in the cytosol. Atp:Nicotinamide-Nucleotide Adenylyltransferase, Nucleus (EC 2.7.7.1, 2.7.7.18), encoded by cur:cu1363 or mul:MUL_3692.
- H2O + Nicotinamide ribonucleotide <=> NH3 + Nicotinate ribonucleotide in the cytosol. Nicotinamide-D-ribonucleotide amidohydrolase (EC 3.5.1.42), encoded by cur:cu0867.
- Nicotinate ribonucleotide + H2O => Nicotinate D-ribonucleoside + Phosphate in the cytosol. Nicotinate D-ribonucleotide phosphohydrolase (EC 3.1.3.5), encoded by bln:Blon_2163 or bana:BARAN1_0251.
- ATP + Nicotinate ribonucleotide => Deamido-NAD + PPi in the cytosol. Atp:Nicotinamide-Nucleotide Adenylyltransferase, Nucleus (EC 2.7.7.1, 2.7.7.18), encoded by cur:cu1363 or mul:MUL_3692.
- H2O + Deamido-NAD <=> AMP + 2 H+ + Nicotinate ribonucleotide in the cytosol. Deamino-NAD+ nucleotidohydrolase (EC 3.6.1.22, 3.6.1.9), encoded by mpa:MAP_3299c.
- ATP + NH3 + Deamido-NAD => NAD + PPi + AMP + 2 H+ in the cytosol. Nad(+) Synthetase (EC 6.3.1.5, 6.3.5.1), encoded by cur:cu1486.
- ATP + NAD <=> NADP + ADP + H+ in the cytosol. Rxnbwi-19.X (EC 2.7.1.23), encoded by cur:cu1096 or afs:AFR_33235.
- NAD + NADPH <=> NADH + NADP in the cytosol. Nad(P)(+) Transhydrogenase (B-Specific) (EC 1.6.1.1, 1.6.1.2, 1.6.1.3), encoded by cur:cu1514 or cur:cu1513.
- O2 + L-Aspartate => H2O2 + Iminoaspartate in the cytosol. L-Aspartate Oxidase (EC 1.4.3.16), encoded by cur:cu0074.

Genes: bln:Blon_2163, bana:BARAN1_0251, cur:cu2003, cur:cu1768, ldn:H9L06_04415, cur:cu1363, mul:MUL_3692, mpa:MAP_3299c, cur:cu1486, cur:cu1096, afs:AFR_33235, cur:cu1514, cur:cu1513, aaxa:NCTC10138_01451, cur:cu1473, cur:cu0074, cur:cu0605, cur:cu0867, cur:cu0441, cur:cu0073